Cardiolipin Biosynthesis CL(10:0/13:0/a-17:0/19:0) (SMP0177224, PW178916)

Organism: Homo sapiens
Category: Metabolic

Description
Cardiolipin (CL) is an important component of the inner mitochondrial membrane where it constitutes about 20% of the total lipid composition. It is essential for the optimal function of numerous enzymes that are involved in mitochondrial energy metabolism (Wikipedia). Cardiolipin biosynthesis occurs mainly in the mitochondria, but there also exists an alternative synthesis route for CDP-diacylglycerol that takes place in the endoplasmic reticulum. This second route may supplement this pathway. All membrane-localized enzymes are coloured dark green in the image. First, dihydroxyacetone phosphate (or glycerone phosphate) from glycolysis is used by the cytosolic enzyme glycerol-3-phosphate dehydrogenase [NAD(+)] to synthesize sn-glycerol 3-phosphate. Second, the mitochondrial outer membrane enzyme glycerol-3-phosphate acyltransferase esterifies an acyl-group to the sn-1 position of sn-glycerol 3-phosphate to form 1-acyl-sn-glycerol 3-phosphate (lysophosphatidic acid or LPA). Third, the enzyme 1-acyl-sn-glycerol-3-phosphate acyltransferase converts LPA into phosphatidic acid (PA or 1,2-diacyl-sn-glycerol 3-phosphate) by esterifying an acyl-group to the sn-2 position of the glycerol backbone. PA is then transferred to the inner mitochondrial membrane to continue cardiolipin synthesis. Fourth, magnesium-dependent phosphatidate cytidylyltransferase catalyzes the conversion of PA into CDP-diacylglycerol. Fifth, CDP-diacylglycerol--glycerol-3-phosphate 3-phosphatidyltransferase synthesizes phosphatidylglycerophosphate (PGP). Sixth, phosphatidylglycerophosphatase and protein-tyrosine phosphatase dephosphorylates PGP to form phosphatidylglycerol (PG). Last, cardiolipin synthase catalyzes the synthesis of cardiolipin by transferring a phosphatidyl group from a second CDP-diacylglycerol to PG. It requires a divalent metal cation cofactor.

References
PMID 16678169, PMID 21173190, PMID 22409430, PMID 18238778, PMID 16460752, PMID 24549054, PMID 7772607, PMID 14702039, PMID 17974005